One subsystem of Path2Models BMID000000140531, a genome-scale metabolic model of Escherichia coli O127:H6 (strain E2348/69 / EPEC): 2 reactions and 6 genes.
The model assigns no subsystems; reactions are grouped by the KEGG pathway of their KEGG reaction, so a group may be only a fragment of its pathway. Arrows are two-way because the pipeline did not curate directions.

- H(+) + NADH(2-) + acetyl-CoA(4-) <=> CoA + acetaldehyde + NAD(+) in the intracellular. acetaldehyde:NAD+ oxidoreductase (CoA-acetylating) (EC 1.2.1.10), encoded by E2348C_1367 or E2348C_2689 or MetaCyc_GJAO_1605_MONOMER or MetaCyc_GJAO_2777_MONOMER or MetaCyc_GJAO_3978_MONOMER.
- (3E)-2-oxohex-3-enedioate <=> (3E)-2-oxohex-3-enedioate in the intracellular. R03966 (EC 5.3.2.-, 5.3.2.6), encoded by E2348C_1598.

Genes: E2348C_1598, E2348C_1367, E2348C_2689, MetaCyc_GJAO_1605_MONOMER, MetaCyc_GJAO_2777_MONOMER, MetaCyc_GJAO_3978_MONOMER

Subsystem: Dioxin degradation